Taurine and hypotaurine metabolism in Salmonella choleraesuis (strain SC-B67)
Subsystem of Path2Models BMID000000140449, a genome-scale metabolic model of Salmonella choleraesuis (strain SC-B67). It holds 5 reactions and 15 genes.
The model assigns no subsystems; reactions are grouped by the KEGG pathway of their KEGG reaction, so a group may be only a fragment of its pathway. Arrows are two-way because the pipeline did not curate directions.

reaction | equation | compartment | EC | gene rule | PMID
MNXR32818_i: L-glutamate:NAD+ oxidoreductase (deaminating) | H2O + NAD(+) + L-glutamate <-> H(+) + NADH(2-) + NH4(+) + 2-oxoglutarate | intracellular | 1.4.1.2, 1.4.1.3, 1.4.1.4 | SC1788 or SC1321 or SC0955 or SC3268 or SC3269 or MetaCyc_GH9O_2041_MONOMER | -
MNXR621_i: L-Alanine:NAD+ oxidoreductase (deaminating) | H2O + L-alanine zwitterion + NAD(+) <-> H(+) + NADH(2-) + NH4(+) + pyruvate | intracellular | 1.4.1.1 | SC2332 | -
MNXR4502_i: acetyl-CoA:phosphate acetyltransferase | CoA + acetyl phosphate(2-) <-> acetyl-CoA(4-) + phosphate | intracellular | 2.3.1.8 | SC2339 or SC2462 or MetaCyc_GH9O_484_MONOMER or MetaCyc_GH9O_634_MONOMER | -
MNXR59275_i: (5-L-glutamyl)-peptide:taurine 5-glutamyltransferase | taurine + (5-L-Glutamyl)-peptide <-> a peptide + 5-Glutamyl-taurine | intracellular | 2.3.2.2 | SC3480 | -
MNXR390_i: ATP:acetate phosphotransferase | acetyl phosphate(2-) + ADP <-> acetate + ATP | intracellular | 2.7.2.1, 2.7.2.15 | SC2338 or MetaCyc_GH9O_635_MONOMER or MetaCyc_GH9O_4035_MONOMER | -

Genes: SC1788, SC1321, SC0955, SC3268, SC3269, MetaCyc_GH9O_2041_MONOMER, SC2339, SC2462, MetaCyc_GH9O_484_MONOMER, MetaCyc_GH9O_634_MONOMER, SC3480, SC2338, MetaCyc_GH9O_635_MONOMER, MetaCyc_GH9O_4035_MONOMER, SC2332